Membrane Lipid Metabolism in Pantoea dispersa
Subsystem of Pantoea.dispersa_15_model (LanCong07/maize), a genome-scale metabolic model of Pantoea dispersa. It holds 15 reactions and 1 gene.
The model file names no subsystems; reactions are grouped by the subsystem or pathway that their identifiers have in BiGG, VMH, KEGG or MetaCyc, so a group may be only a fragment of its pathway.

1. Acetyl-CoA C-acetyltransferase (ACACT1r), EC 2.3.1.9
   2 Acetyl-CoA <=> Acetoacetyl-CoA + CoA  (cytosol)
   Rhea 21036, 21037; KEGG R00238; MetaNetX MNXR95194

2. Acetyl-CoA C-acyltransferase (hexanoyl-CoA) (r) (ACACT3r), EC 2.3.1.9
   Acetyl-CoA + Hexanoyl-CoA (n-C6:0CoA) <=> 3-Oxooctanoyl-CoA + CoA  (cytosol)
   MetaNetX MNXR95197

3. Acetyl-CoA C-acyltransferase (dodecanoyl-CoA) (r) (ACACT6r), EC 2.3.1.16, 2.3.1.9
   Acetyl-CoA + Dodecanoyl-CoA (n-C12:0CoA) <=> 3-Oxotetradecanoyl-CoA + CoA  (cytosol)
   Rhea 31091, 31092; KEGG R03858; MetaNetX MNXR95201

4. 3-hydroxyacyl-CoA dehydrogenase (3-oxotetradecanoyl-CoA) (HACD6), EC 1.1.1.211, 1.1.1.35
   3-Oxotetradecanoyl-CoA + H+ + NADH <=> (S)-3-Hydroxytetradecanoyl-CoA + NAD+  (cytosol)
   Rhea 31167, 31168; KEGG R04739; MetaNetX MNXR100547

5. 3-hydroxyacyl-CoA dehydratase (3-hydroxytetradecanoyl-CoA) (ECOAH6), EC 4.2.1.17, 4.2.1.74
   (S)-3-Hydroxytetradecanoyl-CoA <=> H2O + Trans-Tetradec-2-enoyl-CoA  (cytosol)
   Rhea 31171, 31172; KEGG R04740; MetaNetX MNXR97891

6. Acyl-CoA dehydrogenase (tetradecanoyl-CoA) (ACOAD6f), EC 1.3.3.6, 1.3.8.7, 1.3.8.8, 1.3.8.9, 1.3.99.-, 1.3.99.3
   FAD + Tetradecanoyl-CoA (n-C14:0CoA) <=> FADH2 + Trans-Tetradec-2-enoyl-CoA  (cytosol)
   Genes: bin4_SPAdes_re_assembly_contigs_fa_39
   Rhea 28358, 28359; KEGG R03990; MetaNetX MNXR95300

7. 3-cis-2-trans-enoyl-CoA isomerase (CTECOAI6), EC 5.3.3.8
   Tetradecenoyl-CoA (n-C14:1CoA) <=> Trans-Tetradec-2-enoyl-CoA  (cytosol)
   MetaNetX MNXR96940

8. Acyl-CoA dehydrogenase (butanoyl-CoA) (ACOAD1f), EC 1.3.3.6, 1.3.8.1, 1.3.8.7, 1.3.99.-, 1.3.99.3
   Butanoyl-CoA + FAD => Crotonoyl-CoA + FADH2  (cytosol)
   Genes: bin4_SPAdes_re_assembly_contigs_fa_39
   Rhea 24004, 24005; KEGG R01175; MetaNetX MNXR95302

9. Acyl-CoA dehydrogenase (hexanoyl-CoA) (ACOAD2f), EC 1.3.99.3
   FAD + Hexanoyl-CoA (n-C6:0CoA) <=> FADH2 + Trans-Hex-2-enoyl-CoA  (cytosol)
   Genes: bin4_SPAdes_re_assembly_contigs_fa_39
   MetaNetX MNXR95303

10. Acyl-CoA dehydrogenase (octanoyl-CoA) (ACOAD3f), EC 1.3.3.6, 1.3.8.7, 1.3.8.8, 1.3.99.-, 1.3.99.3
   FAD + Octanoyl-CoA (n-C8:0CoA) <=> FADH2 + Trans-Oct-2-enoyl-CoA  (cytosol)
   Genes: bin4_SPAdes_re_assembly_contigs_fa_39
   Rhea 30943, 30944; KEGG R03777; MetaNetX MNXR95304

11. Acyl-CoA dehydrogenase (decanoyl-CoA) (ACOAD4f), EC 1.3.99.3
   Decanoyl-CoA (n-C10:0CoA) + FAD <=> Trans-Dec-2-enoyl-CoA + FADH2  (cytosol)
   Genes: bin4_SPAdes_re_assembly_contigs_fa_39
   MetaNetX MNXR95298

12. Acyl-CoA dehydrogenase (dodecanoyl-CoA) (ACOAD5f), EC 1.3.3.6, 1.3.8.7, 1.3.8.8, 1.3.99.-, 1.3.99.3
   Dodecanoyl-CoA (n-C12:0CoA) + FAD <=> Trans-Dodec-2-enoyl-CoA + FADH2  (cytosol)
   Genes: bin4_SPAdes_re_assembly_contigs_fa_39
   Rhea 31039, 31040; KEGG R03857; MetaNetX MNXR95299

13. Acyl-CoA dehydrogenase (hexadecanoyl-CoA) (ACOAD7f), EC 1.3.3.6, 1.3.8.7, 1.3.8.8, 1.3.8.9, 1.3.99.-, 1.3.99.3
   FAD + Palmitoyl-CoA (n-C16:0CoA) <=> FADH2 + Trans-Hexadec-2-enoyl-CoA  (cytosol)
   Genes: bin4_SPAdes_re_assembly_contigs_fa_39
   Rhea 30747, 30748; KEGG R01279; MetaNetX MNXR95301

14. Acyl-CoA dehydrogenase (octadecanoyl-CoA) (ACOAD8f)
   FAD + Stearoyl-CoA (n-C18:0CoA) <=> FADH2 + Trans-Octadec-2-enoyl-CoA  (cytosol)
   Genes: bin4_SPAdes_re_assembly_contigs_fa_39
   Rhea 40843, 40844; MetaNetX MNXR95317

15. 3-cis-2-trans-enoyl-CoA isomerase (CTECOAI8), EC 5.3.3.8
   Octadecenoyl-CoA (n-C18:1CoA) <=> Trans-Octadec-2-enoyl-CoA  (cytosol)
   MetaNetX MNXR96942